One subsystem of AGORA2 Staphylococcus epidermidis NIHLM020, a genome-scale metabolic model of Staphylococcus epidermidis NIHLM020, version 2.01: 8 reactions and 15 genes.

- S-Alkyl-L-cysteine S-oxide <=> 2-aminoacrylic acid + Alkyl sulfenate in the cytosol. S-Alkyl-L-cysteine S-oxide alkyl-sulfenate-lyase, encoded by HMPREF9981_RS05280 or metC [WP_002437219.1].
- Menaquinol 8 + Phosphoadenosine phosphosulfate => 2 H+ + Menaquinone 8 + adenosine 3,5-bismonophosphate(4-) + Sulfite in the cytosol. Adenosine phosphosulfate reductase (Menaquinol) (EC 1.8.4.8), encoded by 979213.3.1603_12.peg.
- 5 H+ + 3 NADPH + Sulfite => 3 H2O + Hydrogen sulfide + 3 NADP+ in the cytosol. sulfite reductase (NADPH2) (EC 1.8.1.2), encoded by 979213.3.1601_14.peg or 979213.3.1602_15.peg.
- 2 Reduced glutathione + thiosulfate(2-) <=> Oxidized glutathione + Hydrogen sulfide + Sulfite in the cytosol. Thiosulfate thiol sulfurtransferase, encoded by EQW00_RS09585 [WP_001831952.1] or HMPREF9981_RS08685 or EQW00_RS06155 [WP_001830848.1].
- 2 Aryl thiol + Hydroperoxide <=> H2O + alcohol + Oxidized thiol-containing reductant (R-S-S-R) in the cytosol. thiol-containing-reductant:hydroperoxide oxidoreductase, encoded by bcp [WP_001830449.1].
- H2O + S-Methyl-3-phospho-1-thio-D-glycerate <=> H+ + S-Methyl-1-thio-D-glycerate + phosphate in the cytosol. S-Methyl-3-phospho-1-thio-D-glycerate phosphohydrolase, encoded by HMPREF9981_RS10520.
- H2O + Phosphoadenosine phosphosulfate + Reduced thioredoxin => AMP + 2 H+ + phosphate + Sulfite + Oxidized thioredoxin in the cytosol. AMP,sulfite:thioredoxin-disulfide oxidoreductase(adenosine-5-phosphosulfate-forming) (EC 1.8.4.10), encoded by HMPREF9981_RS03220 and HMPREF9981_RS03220.
- H+ + NADPH + Oxidized thioredoxin <=> NADP+ + Reduced thioredoxin in the cytosol. Thioredoxin reductase (EC 1.8.1.9), encoded by HMPREF9981_RS06195 or ypdA [WP_001831121.1] or trxB [WP_002438914.1] or HMPREF9981_RS04200.

Genes: HMPREF9981_RS05280, metC, 979213.3.1603_12.peg, bcp, HMPREF9981_RS10520, HMPREF9981_RS03220, 979213.3.1601_14.peg, 979213.3.1602_15.peg, HMPREF9981_RS06195, ypdA, trxB, HMPREF9981_RS04200, EQW00_RS09585, HMPREF9981_RS08685, EQW00_RS06155

Subsystem: Sulfur metabolism